Path2Models BMID000000140287: Stilbenoid, diarylheptanoid and gingerol biosynthesis
Organism: Saccharomonospora viridis (strain ATCC 15386 / DSM 43017 / JCM 3036 / NBRC 12207 / P101)
1 reaction and 1 gene.
The model assigns no subsystems; reactions are grouped by the KEGG pathway of their KEGG reaction, so a group may be only a fragment of its pathway. Arrows are two-way because the pipeline did not curate directions.

1. R04257 (MNXR59619_i), EC 1.14.-.-
   piceatannol <-> trans-resveratrol  (intracellular)
   Genes: Svir_22760